Naphthalene degradation in Escherichia coli 99 0672
Subsystem of AGORA2 Escherichia coli 99 0672, a genome-scale metabolic model of Escherichia coli 99 0672, version 2.01. It holds 5 reactions and 3 genes.

1. salicylate,NADH:oxygen oxidoreductase (HSNOOX), EC 1.14.13.1
   4-Hydroxymethylsalicylate + 2 H+ + NADH + O2 -> 4-Hydroxymethylcatechol + CO2 + H2O + NAD+  (cytosol)
   Genes: WP_000170147.1
   MetaNetX MNXR74932

2. salicylate,NADH:oxygen oxidoreductase (MCREAOOX), EC 1.14.13.1
   2 H+ + m-Cresotic acid + NADH + O2 -> 4-Methylcatechol + CO2 + H2O + NAD+  (cytosol)
   Genes: WP_000170147.1
   MetaNetX MNXR60327

3. Spore photoproduct lyase (EC 4.1.99.-) (NP2MSUCCS)
   2-Methylnaphthalene + Fumarate -> Naphthyl-2-methyl-succinic acid  (cytosol)
   Genes: WP_001076997.1
   MetaNetX MNXR74911

4. Acetyl-CoA:acetoacetyl-CoA transferase, alpha subunit (EC 2.8.3.8) (SNCOAT), EC 2.8.3.-
   Naphthyl-2-methyl-succinic acid + Succinyl-CoA <-> Naphthyl-2-methyl-succinyl-CoA + Succinate  (cytosol)
   Genes: BD83_RS14740 and BD83_RS14740
   MetaNetX MNXR74912

5. salicylate,NADH:oxygen oxidoreductase (SNOOX), EC 1.14.13.1
   3-Methylsalicylate + 2 H+ + NADH + O2 -> 3-Methylcatechol + CO2 + H2O + NAD+  (cytosol)
   Genes: WP_000170147.1
   MetaNetX MNXR60320

Genes: WP_000170147.1, WP_001076997.1, BD83_RS14740